output_orthofinder_from_IAI1 (PaulineGHG/aucomana), a genome-scale metabolic model of an organism or community that the file does not name: subsystems with one or two reactions (part 2 of 6)

- (S)-(+)-allantoin + H2O → H+ + allantoate in the cytosol. allantoinase, encoded by CP000802_1_0585.
- 2 H+ + allantoate + H2O → (S)-ureidoglycine + ammonium + CO2 in the cytosol. allantoate amidohydrolase, encoded by CP000802_1_0590.
Subsystem: allantoin degradation to ureidoglycolate II (ammonia producing)

- (S)-(+)-allantoin + H2O → H+ + allantoate in the cytosol. allantoinase, encoded by CP000802_1_0585.
- H2O + allantoate → (S)-ureidoglycolate + urea in the cytosol. allantoate amidohydrolase, encoded by CP000802_1_0590.
Subsystem: allantoin degradation to ureidoglycolate I (urea producing)

- melibiose + H2O → Galactose + D-glucopyranose in the cytosol. alpha-galactosidase, NAD(P)-binding, encoded by CP000802_1_4359.
Subsystem: melibiose degradation

- aminoacetone + H2O + dioxygen → methylglyoxal + ammonium + hydrogen peroxide in the cytosol. tyramine oxidase, copper-requiring, encoded by CP000802_1_1468.
- L-threonine + NAD+ → L-2-amino-3-oxobutanoate + NADH + H+ in the cytosol. threonine 3-dehydrogenase, NAD(P)-binding, encoded by CP000802_1_3830.
Subsystem: L-threonine degradation III (to methylglyoxal)

- 2-phenylethylamine + dioxygen + H2O → phenylacetaldehyde + ammonium + hydrogen peroxide in the cytosol. tyramine oxidase, copper-requiring, encoded by CP000802_1_1468.
- phenylacetaldehyde + H2O + NAD+ ⇌ phenylacetate + NADH + 2 H+ in the cytosol. phenylacetaldehyde dehydrogenase, encoded by CP000802_1_1467.
Subsystem: phenylethylamine degradation I

- 2-phenylethylamine + dioxygen + H2O → phenylacetaldehyde + ammonium + hydrogen peroxide in the cytosol. tyramine oxidase, copper-requiring, encoded by CP000802_1_1468.
- 2-phenylethanol + NAD+ ⇌ H+ + phenylacetaldehyde + NADH in the cytosol. alcohol dehydrogenase, 1-propanol preferring, encoded by (CP000802_1_1343) or (CP000802_1_3797) or (CP000802_1_1556) or (CP000802_1_0421).
Subsystem: phenylethanol biosynthesis

- 4-aminobutanal + NAD+ + H2O → 4-aminobutanoate + NADH + 2 H+ in the cytosol. gamma-Glu-gamma-aminobutyraldehyde dehydrogenase, NAD(P)H-dependent, encoded by CP000802_1_1408.
Subsystem: putrescine degradation IV

- 4-aminobutanal + NAD+ + H2O → 4-aminobutanoate + NADH + 2 H+ in the cytosol. gamma-Glu-gamma-aminobutyraldehyde dehydrogenase, NAD(P)H-dependent, encoded by CP000802_1_1408.
Subsystem: putrescine degradation V

- 4-aminobutanal + NAD+ + H2O → 4-aminobutanoate + NADH + 2 H+ in the cytosol. gamma-Glu-gamma-aminobutyraldehyde dehydrogenase, NAD(P)H-dependent, encoded by CP000802_1_1408.
Subsystem: putrescine degradation I

- AMP + H2O → D-ribofuranose 5-phosphate + adenine in the cytosol. AMP nucleosidase, encoded by CP000802_1_2097.
Subsystem: adenosine nucleotides degradation III

- chorismate + L-glutamine ⇌ H+ + anthranilate + L-glutamate + pyruvate in the cytosol. fused glutamine amidotransferase (component II) of anthranilate synthase; anthranilate phosphoribosyl transferase, encoded by (CP000802_1_1366) or (CP000802_1_1365).
Subsystem: 4-hydroxy-2(1H)-quinolone biosynthesis

- chorismate + L-glutamine ⇌ H+ + anthranilate + L-glutamate + pyruvate in the cytosol. fused glutamine amidotransferase (component II) of anthranilate synthase; anthranilate phosphoribosyl transferase, encoded by (CP000802_1_1366) or (CP000802_1_1365).
Subsystem: acridone alkaloid biosynthesis

- L-arginine + H+ → agmatine + CO2 in the cytosol. biosynthetic arginine decarboxylase, PLP-binding, encoded by (CP000802_1_3093) or (CP000802_1_4357).
- S-adenosyl-L-methionine + H+ → CO2 + S-adenosyl 3-(methylsulfanyl)propylamine in the cytosol. S-adenosylmethionine decarboxylase, encoded by CP000802_1_0124.
Subsystem: spermidine biosynthesis III

- L-arginine + H+ → agmatine + CO2 in the cytosol. biosynthetic arginine decarboxylase, PLP-binding, encoded by (CP000802_1_3093) or (CP000802_1_4357).
Subsystem: L-arginine degradation IV (arginine decarboxylase/agmatine deiminase pathway)

- L-arginine + H+ → agmatine + CO2 in the cytosol. biosynthetic arginine decarboxylase, PLP-binding, encoded by (CP000802_1_3093) or (CP000802_1_4357).
Subsystem: arginine dependent acid resistance

- L-arginine + H+ → agmatine + CO2 in the cytosol. biosynthetic arginine decarboxylase, PLP-binding, encoded by (CP000802_1_3093) or (CP000802_1_4357).
Subsystem: putrescine biosynthesis II

- L-aspartate + ATP + L-citrulline → H+ + L-arginino-succinate + diphosphate + AMP in the cytosol. argininosuccinate synthetase, encoded by CP000802_1_3366.
- L-arginino-succinate ⇌ fumarate + L-arginine in the cytosol. argininosuccinate lyase, encoded by CP000802_1_4193.
Subsystem: nitric oxide biosynthesis II (mammals)

- ATP + L-aspartate + ammonium → diphosphate + AMP + L-asparagine + H+ in the cytosol. asparagine synthetase B, encoded by (CP000802_1_3960) or (CP000802_1_0716).
Subsystem: L-asparagine biosynthesis II

- ATP + L-aspartate + L-glutamine + H2O → AMP + diphosphate + L-asparagine + L-glutamate + H+ in the cytosol. asparagine synthetase B, encoded by CP000802_1_0716.
Subsystem: L-asparagine biosynthesis I

- L-aspartate + 2-oxoglutarate ⇌ oxaloacetate + L-glutamate in the cytosol. aspartate aminotransferase, PLP-dependent, encoded by CP000802_1_1032.
Subsystem: L-aspartate biosynthesis

- L-aspartate + 2-oxoglutarate ⇌ oxaloacetate + L-glutamate in the cytosol. aspartate aminotransferase, PLP-dependent, encoded by CP000802_1_1032.
Subsystem: L-aspartate degradation I

- L-aspartate + 2-oxoglutarate ⇌ oxaloacetate + L-glutamate in the cytosol. aspartate aminotransferase, PLP-dependent, encoded by CP000802_1_1032.
- L-aspartate ⇌ fumarate + ammonium in the cytosol. aspartate ammonia-lyase, encoded by CP000802_1_4379.
Subsystem: L-glutamate degradation II

- L-asparagine + H2O → L-aspartate + ammonium in the cytosol. cytoplasmic L-asparaginase I, encoded by (CP000802_1_1843) or (CP000802_1_3114).
- L-aspartate + 2-oxoglutarate ⇌ oxaloacetate + L-glutamate in the cytosol. aspartate aminotransferase, PLP-dependent, encoded by CP000802_1_1032.
Subsystem: L-asparagine degradation III (mammalian)

- L-aspartate + 2-oxoglutarate ⇌ oxaloacetate + L-glutamate in the cytosol. aspartate aminotransferase, PLP-dependent, encoded by CP000802_1_1032.
- (S)-malate + NAD+ ⇌ oxaloacetate + NADH + H+ in the cytosol. malate dehydrogenase, (decarboxylating, NAD-requiring) (malic enzyme), encoded by (CP000802_1_3427) or (CP000802_1_1557).
Subsystem: L-aspartate degradation II

- L-asparagine + H2O → L-aspartate + ammonium in the cytosol. cytoplasmic L-asparaginase I, encoded by (CP000802_1_1843) or (CP000802_1_3114).
Subsystem: L-asparagine degradation I

- L-asparagine + H2O → L-aspartate + ammonium in the cytosol. cytoplasmic L-asparaginase I, encoded by (CP000802_1_1843) or (CP000802_1_3114).
- L-aspartate ⇌ fumarate + ammonium in the cytosol. aspartate ammonia-lyase, encoded by CP000802_1_4379.
Subsystem: superpathway of L-aspartate and L-asparagine biosynthesis

- NADP+ + L-aspartate 4-semialdehyde + phosphate ⇌ L-aspartyl-4-phosphate + NADPH + H+ in the cytosol. aspartate-semialdehyde dehydrogenase, NAD(P)-binding, encoded by CP000802_1_3635.
- L-aspartate + ATP → L-aspartyl-4-phosphate + ADP in the cytosol. fused aspartokinase I; homoserine dehydrogenase I, encoded by (CP000802_1_4173) or (CP000802_1_0003) or (CP000802_1_4263).
Subsystem: ectoine biosynthesis

- NADP+ + L-aspartate 4-semialdehyde + phosphate ⇌ L-aspartyl-4-phosphate + NADPH + H+ in the cytosol. aspartate-semialdehyde dehydrogenase, NAD(P)-binding, encoded by CP000802_1_3635.
- L-aspartate + ATP → L-aspartyl-4-phosphate + ADP in the cytosol. fused aspartokinase I; homoserine dehydrogenase I, encoded by (CP000802_1_4173) or (CP000802_1_0003) or (CP000802_1_4263).
Subsystem: platensimycin biosynthesis

- NADP+ + L-aspartate 4-semialdehyde + phosphate ⇌ L-aspartyl-4-phosphate + NADPH + H+ in the cytosol. aspartate-semialdehyde dehydrogenase, NAD(P)-binding, encoded by CP000802_1_3635.
- L-aspartate + ATP → L-aspartyl-4-phosphate + ADP in the cytosol. fused aspartokinase I; homoserine dehydrogenase I, encoded by (CP000802_1_4173) or (CP000802_1_0003) or (CP000802_1_4263).
Subsystem: L-methionine biosynthesis IV

- NADP+ + L-aspartate 4-semialdehyde + phosphate ⇌ L-aspartyl-4-phosphate + NADPH + H+ in the cytosol. aspartate-semialdehyde dehydrogenase, NAD(P)-binding, encoded by CP000802_1_3635.
- L-aspartate + ATP → L-aspartyl-4-phosphate + ADP in the cytosol. fused aspartokinase I; homoserine dehydrogenase I, encoded by (CP000802_1_4173) or (CP000802_1_0003) or (CP000802_1_4263).
Subsystem: spermidine biosynthesis II

- NADP+ + L-aspartate 4-semialdehyde + phosphate ⇌ L-aspartyl-4-phosphate + NADPH + H+ in the cytosol. aspartate-semialdehyde dehydrogenase, NAD(P)-binding, encoded by CP000802_1_3635.
- L-aspartate + ATP → L-aspartyl-4-phosphate + ADP in the cytosol. fused aspartokinase I; homoserine dehydrogenase I, encoded by (CP000802_1_4173) or (CP000802_1_0003) or (CP000802_1_4263).
Subsystem: 3-dehydroquinate biosynthesis II (archaea)

- NADP+ + L-aspartate 4-semialdehyde + phosphate ⇌ L-aspartyl-4-phosphate + NADPH + H+ in the cytosol. aspartate-semialdehyde dehydrogenase, NAD(P)-binding, encoded by CP000802_1_3635.
- L-aspartate + ATP → L-aspartyl-4-phosphate + ADP in the cytosol. fused aspartokinase I; homoserine dehydrogenase I, encoded by (CP000802_1_4173) or (CP000802_1_0003) or (CP000802_1_4263).
Subsystem: grixazone biosynthesis

- NADP+ + L-aspartate 4-semialdehyde + phosphate ⇌ L-aspartyl-4-phosphate + NADPH + H+ in the cytosol. aspartate-semialdehyde dehydrogenase, NAD(P)-binding, encoded by CP000802_1_3635.
- L-aspartate + ATP → L-aspartyl-4-phosphate + ADP in the cytosol. fused aspartokinase I; homoserine dehydrogenase I, encoded by (CP000802_1_4173) or (CP000802_1_0003) or (CP000802_1_4263).
Subsystem: norspermidine biosynthesis

- H+ + L-aspartate → β-alanine + CO2 in the cytosol. aspartate 1-decarboxylase, encoded by CP000802_1_0135.
Subsystem: beta-alanine biosynthesis III

- ATP [cytosol] + H2O [cytosol] + 3 H+ [cytosol] ⇌ ADP [cytosol] + phosphate [cytosol] + 4 H+ [extracellular]. flagellum-specific ATP synthase, encoded by (CP000802_1_3949) or (CP000802_1_3947) or (CP000802_1_3952) or (CP000802_1_3953) or (CP000802_1_3954) or (CP000802_1_3950) or (CP000802_1_2035) or (CP000802_1_3951) or (CP000802_1_3955) or (CP000802_1_3948).
Subsystem: ATP biosynthesis

- betaine aldehyde + H2O + NAD+ ⇌ 2 H+ + glycine betaine + NADH in the cytosol. betaine aldehyde dehydrogenase, NAD-dependent, encoded by CP000802_1_0371.
Subsystem: glycine betaine biosynthesis III (plants)

- choline + an oxidized unknown electron carrier ⇌ betaine aldehyde + a reduced unknown two electron carrier in the cytosol. choline dehydrogenase, a flavoprotein, encoded by CP000802_1_0370.
- betaine aldehyde + H2O + NAD+ ⇌ 2 H+ + glycine betaine + NADH in the cytosol. betaine aldehyde dehydrogenase, NAD-dependent, encoded by CP000802_1_0371.
Subsystem: glycine betaine biosynthesis I (Gram-negative bacteria)

- betaine aldehyde + H2O + NAD+ ⇌ 2 H+ + glycine betaine + NADH in the cytosol. betaine aldehyde dehydrogenase, NAD-dependent, encoded by CP000802_1_0371.
Subsystem: choline degradation IV

- choline + an oxidized unknown electron carrier ⇌ betaine aldehyde + a reduced unknown two electron carrier in the cytosol. choline dehydrogenase, a flavoprotein, encoded by CP000802_1_0370.
- betaine aldehyde + H2O + NAD+ ⇌ 2 H+ + glycine betaine + NADH in the cytosol. betaine aldehyde dehydrogenase, NAD-dependent, encoded by CP000802_1_0371.
Subsystem: choline degradation I

- betaine aldehyde + H2O + NAD+ ⇌ 2 H+ + glycine betaine + NADH in the cytosol. betaine aldehyde dehydrogenase, NAD-dependent, encoded by CP000802_1_0371.
Subsystem: glycine betaine biosynthesis II (Gram-positive bacteria)

- a β-D-glucuronoside + H2O → D-glucopyranuronate + an alcohol in the cytosol. beta-D-glucuronidase, encoded by CP000802_1_1684.
- aldehydo-D-glucuronate ⇌ D-fructuronate in the cytosol. uronate isomerase, encoded by CP000802_1_3274.
Subsystem: beta-D-glucuronide and D-glucuronate degradation

- lactose + H2O → β-D-galactopyranose + D-glucopyranose in the cytosol. beta-D-galactosidase, encoded by CP000802_1_0408.
Subsystem: lactose degradation III

- L-isoleucine + 2-oxoglutarate ⇌ L-glutamate + (3S)-3-methyl-2-oxopentanoate in the cytosol. branched-chain amino-acid aminotransferase, encoded by CP000802_1_3987.
Subsystem: L-isoleucine degradation I

- L-isoleucine + 2-oxoglutarate ⇌ L-glutamate + (3S)-3-methyl-2-oxopentanoate in the cytosol. branched-chain amino-acid aminotransferase, encoded by CP000802_1_3987.
- ATP + 2-methylbutanoate + CoA → diphosphate + AMP + (2S)-2-methylbutanoyl-CoA in the cytosol. acetyl-CoA synthetase, encoded by CP000802_1_4313.
Subsystem: L-isoleucine biosynthesis V

- L-isoleucine + 2-oxoglutarate ⇌ L-glutamate + (3S)-3-methyl-2-oxopentanoate in the cytosol. branched-chain amino-acid aminotransferase, encoded by CP000802_1_3987.
Subsystem: PWY-8184

- L-isoleucine + 2-oxoglutarate ⇌ L-glutamate + (3S)-3-methyl-2-oxopentanoate in the cytosol. branched-chain amino-acid aminotransferase, encoded by CP000802_1_3987.
Subsystem: L-isoleucine degradation II

- L-isoleucine + 2-oxoglutarate ⇌ L-glutamate + (3S)-3-methyl-2-oxopentanoate in the cytosol. branched-chain amino-acid aminotransferase, encoded by CP000802_1_3987.
Subsystem: anteiso-branched-chain fatty acid biosynthesis

- L-leucine + 2-oxoglutarate ⇌ L-glutamate + 4-methyl-2-oxopentanoate in the cytosol. branched-chain amino-acid aminotransferase, encoded by CP000802_1_3987.
- 3-methylbutanoyl-CoA + an oxidized electron-transfer flavoprotein + H+ → 3-methylcrotonyl-CoA + a reduced electron-transfer flavoprotein in the cytosol. isovaleryl CoA dehydrogenase, encoded by CP000802_1_4430.
Subsystem: L-leucine degradation I

- L-leucine + 2-oxoglutarate ⇌ L-glutamate + 4-methyl-2-oxopentanoate in the cytosol. branched-chain amino-acid aminotransferase, encoded by CP000802_1_3987.
Subsystem: L-leucine degradation IV (Stickland reaction)

- L-leucine + 2-oxoglutarate ⇌ L-glutamate + 4-methyl-2-oxopentanoate in the cytosol. branched-chain amino-acid aminotransferase, encoded by CP000802_1_3987.
Subsystem: odd iso-branched-chain fatty acid biosynthesis

- L-leucine + 2-oxoglutarate ⇌ L-glutamate + 4-methyl-2-oxopentanoate in the cytosol. branched-chain amino-acid aminotransferase, encoded by CP000802_1_3987.
Subsystem: L-leucine degradation III

- L-leucine + 2-oxoglutarate ⇌ L-glutamate + 4-methyl-2-oxopentanoate in the cytosol. branched-chain amino-acid aminotransferase, encoded by CP000802_1_3987.
Subsystem: L-leucine degradation V (oxidative Stickland reaction)

- L-valine + 2-oxoglutarate ⇌ L-glutamate + 3-methyl-2-oxobutanoate in the cytosol. branched-chain amino-acid aminotransferase, encoded by CP000802_1_3987.
Subsystem: L-valine degradation III (oxidative Stickland reaction)

- L-valine + 2-oxoglutarate ⇌ L-glutamate + 3-methyl-2-oxobutanoate in the cytosol. branched-chain amino-acid aminotransferase, encoded by CP000802_1_3987.
- pyruvate + L-valine ⇌ L-alanine + 3-methyl-2-oxobutanoate in the cytosol. valine-pyruvate aminotransferase, encoded by CP000802_1_3778.
Subsystem: L-alanine biosynthesis I

- L-valine + 2-oxoglutarate ⇌ L-glutamate + 3-methyl-2-oxobutanoate in the cytosol. branched-chain amino-acid aminotransferase, encoded by CP000802_1_3987.
Subsystem: L-valine degradation II

- L-valine + 2-oxoglutarate ⇌ L-glutamate + 3-methyl-2-oxobutanoate in the cytosol. branched-chain amino-acid aminotransferase, encoded by CP000802_1_3987.
Subsystem: L-valine degradation I

- L-valine + 2-oxoglutarate ⇌ L-glutamate + 3-methyl-2-oxobutanoate in the cytosol. branched-chain amino-acid aminotransferase, encoded by CP000802_1_3987.
Subsystem: even iso-branched-chain fatty acid biosynthesis

- 2 hydrogen peroxide → 2 H2O + dioxygen in the cytosol. hydroperoxidase HPII(III) (catalase), encoded by (CP000802_1_4175) or (CP000802_1_1805).
- 2 superoxide + 2 H+ → hydrogen peroxide + dioxygen in the cytosol. superoxide dismutase, Cu, Zn, encoded by (CP000802_1_4137) or (CP000802_1_1727) or (CP000802_1_1715).
Subsystem: superoxide radicals degradation

- 2 hydrogen peroxide → 2 H2O + dioxygen in the cytosol. hydroperoxidase HPII(III) (catalase), encoded by (CP000802_1_4175) or (CP000802_1_1805).
Subsystem: methanol oxidation to formaldehyde IV

- ATP + CMP ⇌ ADP + CDP in the cytosol. cytidylate kinase, encoded by CP000802_1_1013.
- CDP + ATP → CTP + ADP in the cytosol. multifunctional nucleoside diphosphate kinase and apyrimidinic endonuclease and 3'-phosphodiesterase, encoded by CP000802_1_2656.
Subsystem: CMP phosphorylation

- chorismate ⇌ prephenate in the cytosol. fused chorismate mutase P; prephenate dehydratase, encoded by (CP000802_1_2747) or (CP000802_1_2746).
Subsystem: bacilysin biosynthesis

- chorismate ⇌ prephenate in the cytosol. fused chorismate mutase P; prephenate dehydratase, encoded by (CP000802_1_2747) or (CP000802_1_2746).
Subsystem: L-phenylalanine biosynthesis II

- chorismate ⇌ prephenate in the cytosol. fused chorismate mutase P; prephenate dehydratase, encoded by (CP000802_1_2747) or (CP000802_1_2746).
Subsystem: salinosporamide A biosynthesis

- chorismate ⇌ prephenate in the cytosol. fused chorismate mutase P; prephenate dehydratase, encoded by (CP000802_1_2747) or (CP000802_1_2746).
Subsystem: L-tyrosine biosynthesis II

- chorismate ⇌ prephenate in the cytosol. fused chorismate mutase P; prephenate dehydratase, encoded by (CP000802_1_2747) or (CP000802_1_2746).
Subsystem: L-tyrosine biosynthesis III

- a citryl-holo [citrate lyase acyl-carrier protein] → oxaloacetate + an acetyl-holo [citrate lyase acyl-carrier protein] + H+ in the cytosol. citrate lyase, encoded by (CP000802_1_0666) or (CP000802_1_0665) or (CP000802_1_0667).
- citrate + an acetyl-holo [citrate lyase acyl-carrier protein] + H+ → a citryl-holo [citrate lyase acyl-carrier protein] + acetate in the cytosol. citrate lyase, encoded by (CP000802_1_0666) or (CP000802_1_0665) or (CP000802_1_0667).
Subsystem: citrate degradation

- cob(I)alamin-[corrinoid adenosyltranferase] + ATP → adenosylcob(III)alamin-[corrinoid adenosyltranferase] + triphosphate in the cytosol. cob(I)alamin adenolsyltransferase/cobinamide ATP-dependent adenolsyltransferase, encoded by CP000802_1_1372.
Subsystem: cobalamin salvage (eukaryotic)

- adenosylcobinamide-GDP + α-ribazole 5'-phosphate → adenosylcobalamin 5'-phosphate + GMP + H+ in the cytosol. cobalamin 5'-phosphate synthase, encoded by CP000802_1_2107.
- adenosylcobalamin 5'-phosphate + H2O → adenosylcobalamin + phosphate in the cytosol. putative phosphatase with phosphoglycerate mutase domain, encoded by CP000802_1_0689.
Subsystem: adenosylcobalamin biosynthesis from adenosylcobinamide-GDP II

- H+ + adenosyl-cobinamide phosphate + GTP → adenosylcobinamide-GDP + diphosphate in the cytosol. bifunctional cobinamide kinase and cobinamide phosphate guanylyltransferase, encoded by CP000802_1_2108.
- a [reduced flavoprotein] + 2 cob(II)yrinate a,c-diamide-[corrinoid adenosyltranferase] → an [oxidized flavoprotein] + 2 cob(I)yrinate a,c-diamide-[corrinoid adenosyltranferase] + 2 H+ in the cytosol. flavodoxin 1, encoded by CP000802_1_0729.
Subsystem: adenosylcobinamide-GDP biosynthesis from cobyrinate a,c-diamide

- ATP + L-glutamine + UTP + H2O → 2 H+ + ADP + phosphate + CTP + L-glutamate in the cytosol. CTP synthetase, encoded by CP000802_1_2915.
Subsystem: UTP and CTP dephosphorylation II

- H2O + a cyclodextrin → a maltodextrin in the cytosol. Neopullulanase, encoded by CP000802_1_0472.
Subsystem: starch degradation IV

- H2O + a cyclodextrin → a maltodextrin in the cytosol. Neopullulanase, encoded by CP000802_1_0472.
- α-D-glucopyranose 1-phosphate ⇌ D-glucopyranose 6-phosphate in the cytosol. phosphoglucomutase, encoded by CP000802_1_0733.
Subsystem: starch degradation III

- O-succinyl-L-homoserine + L-cysteine ⇌ L-cystathionine + H+ + succinate in the cytosol. cystathionine gamma-synthase, PLP-dependent, encoded by CP000802_1_4172.
- L-cystathionine + H2O → L-homocysteine + pyruvate + ammonium in the cytosol. bifunctional beta-cystathionase, PLP-dependent and regulator of maltose regulon, encoded by (CP000802_1_1689) or (CP000802_1_3184).
Subsystem: homocysteine and cysteine interconversion

- cytidine + H2O → D-ribofuranose + cytosine in the cytosol. ribonucleoside hydrolase 1, encoded by (CP000802_1_0032) or (CP000802_1_2288) or (CP000802_1_0695).
- cytosine + H+ + H2O → uracil + ammonium in the cytosol. cytosine deaminase, encoded by CP000802_1_0402.
Subsystem: pyrimidine ribonucleosides salvage III

- cytosine + H+ + H2O → uracil + ammonium in the cytosol. cytosine deaminase, encoded by CP000802_1_0402.
Subsystem: pyrimidine nucleobases salvage II

- H+ + cytidine + H2O → uridine + ammonium in the cytosol. cytidine/deoxycytidine deaminase, encoded by CP000802_1_2267.
- uridine + H2O → D-ribofuranose + uracil in the cytosol. ribonucleoside hydrolase 1, encoded by (CP000802_1_0032) or (CP000802_1_2288) or (CP000802_1_0695).
Subsystem: pyrimidine ribonucleosides salvage II

- H+ + cytidine + H2O → uridine + ammonium in the cytosol. cytidine/deoxycytidine deaminase, encoded by CP000802_1_2267.
- phosphate + uridine ⇌ α-D-ribose-1-phosphate + uracil in the cytosol. putative 4-hydroxyphenylacetate permease hpaX, encoded by (CP000802_1_4055) or (CP000802_1_4576).
Subsystem: pyrimidine ribonucleosides degradation

- dADP + ATP → dATP + ADP in the cytosol. multifunctional nucleoside diphosphate kinase and apyrimidinic endonuclease and 3'-phosphodiesterase, encoded by CP000802_1_2656.
- dGDP + ATP → dGTP + ADP in the cytosol. multifunctional nucleoside diphosphate kinase and apyrimidinic endonuclease and 3'-phosphodiesterase, encoded by CP000802_1_2656.
Subsystem: purine deoxyribonucleosides salvage

- D-Arabinose ⇌ D-ribulose in the cytosol. L-fucose isomerase, encoded by CP000802_1_2938.
Subsystem: D-arabinose degradation II

- 2-dehydro-3-deoxy-D-galactonate + ATP → H+ + 2-dehydro-3-deoxy-D-galactonate 6-phosphate + ADP in the cytosol. 2-oxo-3-deoxygalactonate kinase, encoded by CP000802_1_3906.
- 2-dehydro-3-deoxy-D-galactonate 6-phosphate ⇌ D-glyceraldehyde 3-phosphate + pyruvate in the cytosol. 2-oxo-3-deoxygalactonate 6-phosphate aldolase, encoded by CP000802_1_3905.
Subsystem: L-glucose degradation

- 2-dehydro-3-deoxy-D-gluconate + ATP → H+ + 2-dehydro-3-deoxy-D-gluconate 6-phosphate + ADP in the cytosol. ketodeoxygluconokinase, encoded by CP000802_1_3732.
Subsystem: alginate degradation

- 2-dehydro-3-deoxy-D-gluconate + ATP → H+ + 2-dehydro-3-deoxy-D-gluconate 6-phosphate + ADP in the cytosol. ketodeoxygluconokinase, encoded by CP000802_1_3732.
- 2-dehydro-3-deoxy-D-gluconate 6-phosphate → pyruvate + D-glyceraldehyde 3-phosphate in the cytosol. multifunctional 2-keto-3-deoxygluconate 6-phosphate aldolase and 2-keto-4-hydroxyglutarate aldolase and oxaloacetate decarboxylase, encoded by CP000802_1_1936.
Subsystem: 3,6-anhydro-alpha-L-galactopyranose degradation

- GDP + a reduced thioredoxin → dGDP + an oxidized thioredoxin + H2O in the cytosol. ribonucleoside diphosphate reductase 1, encoded by (CP000802_1_2801) or (CP000802_1_2365) or (CP000802_1_2802) or (CP000802_1_2364).
- dGDP + ATP → dGTP + ADP in the cytosol. multifunctional nucleoside diphosphate kinase and apyrimidinic endonuclease and 3'-phosphodiesterase, encoded by CP000802_1_2656.
Subsystem: guanosine deoxyribonucleotides de novo biosynthesis I

- ATP + 2,3-dihydroxybenzoate + H+ → (2,3-dihydroxybenzoyl)adenylate + diphosphate in the cytosol. phosphopantetheinyltransferase component of enterobactin synthase, encoded by (CP000802_1_0635) or (CP000802_1_0630) or (CP000802_1_0644).
- (2,3-dihydroxybenzoyl)adenylate + an aryl-carrier protein → a 2,3-dihydroxybenzoyl-[aryl-carrier protein] + AMP + H+ in the cytosol. 2,3-dihydroxybenzoate-AMP ligase component of enterobactin synthase multienzyme complex, encoded by CP000802_1_0644.
Subsystem: acinetobactin biosynthesis

- ATP + 2,3-dihydroxybenzoate + H+ → (2,3-dihydroxybenzoyl)adenylate + diphosphate in the cytosol. phosphopantetheinyltransferase component of enterobactin synthase, encoded by (CP000802_1_0635) or (CP000802_1_0630) or (CP000802_1_0644).
- (2,3-dihydroxybenzoyl)adenylate + a holo-[VibB aryl-carrier protein] → AMP + H+ + a 2,3-dihydroxybenzoyl-[VibB] in the cytosol. 2,3-dihydroxybenzoate-AMP ligase component of enterobactin synthase multienzyme complex, encoded by CP000802_1_0644.
Subsystem: vibriobactin biosynthesis

- ATP + 2,3-dihydroxybenzoate + H+ → (2,3-dihydroxybenzoyl)adenylate + diphosphate in the cytosol. phosphopantetheinyltransferase component of enterobactin synthase, encoded by (CP000802_1_0635) or (CP000802_1_0630) or (CP000802_1_0644).
- (2,3-dihydroxybenzoyl)adenylate + a holo-[DhbB aryl-carrier protein] → a 2,3-dihydroxybenzoyl-[DhbB aryl-carrier protein] + AMP + H+ in the cytosol. 2,3-dihydroxybenzoate-AMP ligase component of enterobactin synthase multienzyme complex, encoded by CP000802_1_0644.
Subsystem: bacillibactin biosynthesis

- ATP + 2,3-dihydroxybenzoate + H+ → (2,3-dihydroxybenzoyl)adenylate + diphosphate in the cytosol. phosphopantetheinyltransferase component of enterobactin synthase, encoded by (CP000802_1_0635) or (CP000802_1_0630) or (CP000802_1_0644).
- (2,3-dihydroxybenzoyl)adenylate + an aryl-carrier protein → a 2,3-dihydroxybenzoyl-[aryl-carrier protein] + AMP + H+ in the cytosol. 2,3-dihydroxybenzoate-AMP ligase component of enterobactin synthase multienzyme complex, encoded by CP000802_1_0644.
Subsystem: anguibactin biosynthesis

- ATP + a 1,2-diacyl-sn-glycerol → H+ + a 1,2-diacyl-sn-glycerol 3-phosphate + ADP in the cytosol. diacylglycerol kinase, encoded by CP000802_1_4282.
Subsystem: phosphatidate metabolism, as a signaling molecule

- 13-sophorosyloxydocosanoate 6',6''-diacetate + H2O → H+ + 13-[O(2')-β-D-glucopyranosyl-β-D-glucopyranosyloxy]docosanoate O(6'')-acetate + acetate in the cytosol. 13-sophorosyloxydocosanoate 6',6''-diacetate-esterase, encoded by CP000802_1_0553.
- 13-[O(2')-β-D-glucopyranosyl-β-D-glucopyranosyloxy]docosanoate O(6'')-acetate + H2O → H+ + sophorosyloxydocosanoate + acetate in the cytosol. 13-[O(2')-β-D-glucopyranosyl-β-D-glucopyranosyloxy]docosanoate O(6'')-acetate-esterase, encoded by CP000802_1_0553.
Subsystem: sophorosyloxydocosanoate deacetylation

- a menaquinol [cytosol] + dimethyl sulfoxide [extracellular] → a menaquinone [cytosol] + H2O [extracellular] + dimethyl sulfide [extracellular]. dimethyl sulfoxide reductase, anaerobic, encoded by (CP000802_1_0997) or (CP000802_1_0998) or (CP000802_1_0996).
- a menaquinone [cytosol] + 2 H+ [cytosol] + H2 [extracellular] ⇌ a menaquinol [cytosol] + 2 H+ [extracellular]. hydrogen:menaquinone oxidoreductase, encoded by (CP000802_1_3174) or (CP000802_1_3172) or (CP000802_1_3175) or (CP000802_1_3173).
Subsystem: hydrogen to dimethyl sulfoxide electron transfer

- a menaquinol [cytosol] + dimethyl sulfoxide [extracellular] → a menaquinone [cytosol] + H2O [extracellular] + dimethyl sulfide [extracellular]. dimethyl sulfoxide reductase, anaerobic, encoded by (CP000802_1_0997) or (CP000802_1_0998) or (CP000802_1_0996).
- a menaquinone [cytosol] + 2 H+ [cytosol] + formate [extracellular] → a menaquinol [cytosol] + CO2 [extracellular] + H+ [extracellular]. formate dehydrogenase (menaquinone), encoded by (CP000802_1_1552) or (CP000802_1_4120) or (CP000802_1_1553) or (CP000802_1_4122) or (CP000802_1_1551) or (CP000802_1_4121).
Subsystem: formate to dimethyl sulfoxide electron transfer

- a menaquinol [cytosol] + dimethyl sulfoxide [extracellular] → a menaquinone [cytosol] + H2O [extracellular] + dimethyl sulfide [extracellular]. dimethyl sulfoxide reductase, anaerobic, encoded by (CP000802_1_0997) or (CP000802_1_0998) or (CP000802_1_0996).
Subsystem: NADH to dimethyl sulfoxide electron transfer

- (R)-lactate + NAD+ ⇌ pyruvate + NADH + H+ in the cytosol. fermentative D-lactate dehydrogenase, NAD-dependent, encoded by (CP000802_1_1462) or (CP000802_1_2258).
Subsystem: PWY-8274

- (R)-lactate + NAD+ ⇌ pyruvate + NADH + H+ in the cytosol. fermentative D-lactate dehydrogenase, NAD-dependent, encoded by (CP000802_1_1462) or (CP000802_1_2258).
Subsystem: L-alanine degradation II (to D-lactate)

- (R)-lactate + NAD+ ⇌ pyruvate + NADH + H+ in the cytosol. fermentative D-lactate dehydrogenase, NAD-dependent, encoded by (CP000802_1_1462) or (CP000802_1_2258).
Subsystem: PWY-8188

- all-trans-octaprenyl diphosphate + 1,4-dihydroxy-2-naphthoate + H+ → demethylmenaquinol-8 + diphosphate + CO2 in the cytosol. 1,4-dihydroxy-2-naphthoate octaprenyltransferase, encoded by CP000802_1_4161.
Subsystem: demethylmenaquinol-8 biosynthesis I

- dTTP + H+ + α-D-glucopyranose 1-phosphate → dTDP-α-D-glucose + diphosphate in the cytosol. glucose-1-phosphate thymidylyltransferase, encoded by CP000802_1_2170 and CP000802_1_4006.
- dTDP-α-D-glucose → H2O + dTDP-4-dehydro-6-deoxy-α-D-glucopyranose in the cytosol. dTDP-glucose 4,6-dehydratase, encoded by CP000802_1_4005.
Subsystem: dTDP-6-deoxy-alpha-D-allose biosynthesis

- dTTP + H+ + α-D-glucopyranose 1-phosphate → dTDP-α-D-glucose + diphosphate in the cytosol. glucose-1-phosphate thymidylyltransferase, encoded by CP000802_1_2170 and CP000802_1_4006.
- dTDP-α-D-glucose → H2O + dTDP-4-dehydro-6-deoxy-α-D-glucopyranose in the cytosol. dTDP-glucose 4,6-dehydratase, encoded by CP000802_1_4005.
Subsystem: dTDP-D-olivose, dTDP-D-oliose and dTDP-D-mycarose biosynthesis

- dTTP + H+ + α-D-glucopyranose 1-phosphate → dTDP-α-D-glucose + diphosphate in the cytosol. glucose-1-phosphate thymidylyltransferase, encoded by CP000802_1_2170 and CP000802_1_4006.
- dTDP-α-D-glucose → H2O + dTDP-4-dehydro-6-deoxy-α-D-glucopyranose in the cytosol. dTDP-glucose 4,6-dehydratase, encoded by CP000802_1_4005.
Subsystem: dTDP-3-acetamido-alpha-D-fucose biosynthesis

- dTTP + H+ + α-D-glucopyranose 1-phosphate → dTDP-α-D-glucose + diphosphate in the cytosol. glucose-1-phosphate thymidylyltransferase, encoded by CP000802_1_2170 and CP000802_1_4006.
- dTDP-α-D-glucose → H2O + dTDP-4-dehydro-6-deoxy-α-D-glucopyranose in the cytosol. dTDP-glucose 4,6-dehydratase, encoded by CP000802_1_4005.
Subsystem: dTDP-L-mycarose biosynthesis

- dTTP + H+ + α-D-glucopyranose 1-phosphate → dTDP-α-D-glucose + diphosphate in the cytosol. glucose-1-phosphate thymidylyltransferase, encoded by CP000802_1_2170 and CP000802_1_4006.
- dTDP-α-D-glucose → H2O + dTDP-4-dehydro-6-deoxy-α-D-glucopyranose in the cytosol. dTDP-glucose 4,6-dehydratase, encoded by CP000802_1_4005.
Subsystem: dTDP-beta-L-4-epi-vancosamine biosynthesis

- dTTP + H+ + α-D-glucopyranose 1-phosphate → dTDP-α-D-glucose + diphosphate in the cytosol. glucose-1-phosphate thymidylyltransferase, encoded by CP000802_1_2170 and CP000802_1_4006.
- dTDP-α-D-glucose → H2O + dTDP-4-dehydro-6-deoxy-α-D-glucopyranose in the cytosol. dTDP-glucose 4,6-dehydratase, encoded by CP000802_1_4005.
Subsystem: dTDP-D-beta-fucofuranose biosynthesis

- dTTP + H+ + α-D-glucopyranose 1-phosphate → dTDP-α-D-glucose + diphosphate in the cytosol. glucose-1-phosphate thymidylyltransferase, encoded by CP000802_1_2170 and CP000802_1_4006.
- dTDP-α-D-glucose → H2O + dTDP-4-dehydro-6-deoxy-α-D-glucopyranose in the cytosol. dTDP-glucose 4,6-dehydratase, encoded by CP000802_1_4005.
Subsystem: dTDP-N-acetylviosamine biosynthesis

- dTTP + H+ + α-D-glucopyranose 1-phosphate → dTDP-α-D-glucose + diphosphate in the cytosol. glucose-1-phosphate thymidylyltransferase, encoded by CP000802_1_2170 and CP000802_1_4006.
- dTDP-α-D-glucose → H2O + dTDP-4-dehydro-6-deoxy-α-D-glucopyranose in the cytosol. dTDP-glucose 4,6-dehydratase, encoded by CP000802_1_4005.
Subsystem: dTDP-D-desosamine biosynthesis

- dTTP + H+ + α-D-glucopyranose 1-phosphate → dTDP-α-D-glucose + diphosphate in the cytosol. glucose-1-phosphate thymidylyltransferase, encoded by CP000802_1_2170 and CP000802_1_4006.
- dTDP-α-D-glucose → H2O + dTDP-4-dehydro-6-deoxy-α-D-glucopyranose in the cytosol. dTDP-glucose 4,6-dehydratase, encoded by CP000802_1_4005.
Subsystem: dTDP-4-O-demethyl-beta-L-noviose biosynthesis

- dTTP + H+ + α-D-glucopyranose 1-phosphate → dTDP-α-D-glucose + diphosphate in the cytosol. glucose-1-phosphate thymidylyltransferase, encoded by CP000802_1_2170 and CP000802_1_4006.
- dTDP-α-D-glucose → H2O + dTDP-4-dehydro-6-deoxy-α-D-glucopyranose in the cytosol. dTDP-glucose 4,6-dehydratase, encoded by CP000802_1_4005.
Subsystem: dTDP-3-acetamido-3,6-dideoxy-alpha-D-glucose biosynthesis

- dTTP + H+ + α-D-glucopyranose 1-phosphate → dTDP-α-D-glucose + diphosphate in the cytosol. glucose-1-phosphate thymidylyltransferase, encoded by CP000802_1_2170 and CP000802_1_4006.
- dTDP-α-D-glucose → H2O + dTDP-4-dehydro-6-deoxy-α-D-glucopyranose in the cytosol. dTDP-glucose 4,6-dehydratase, encoded by CP000802_1_4005.
Subsystem: dTDP-L-rhamnose biosynthesis

- dTTP + H+ + α-D-glucopyranose 1-phosphate → dTDP-α-D-glucose + diphosphate in the cytosol. glucose-1-phosphate thymidylyltransferase, encoded by CP000802_1_2170 and CP000802_1_4006.
- dTDP-α-D-glucose → H2O + dTDP-4-dehydro-6-deoxy-α-D-glucopyranose in the cytosol. dTDP-glucose 4,6-dehydratase, encoded by CP000802_1_4005.
Subsystem: dTDP-L-megosamine biosynthesis

- dTTP + H+ + α-D-glucopyranose 1-phosphate → dTDP-α-D-glucose + diphosphate in the cytosol. glucose-1-phosphate thymidylyltransferase, encoded by CP000802_1_2170 and CP000802_1_4006.
- dTDP-α-D-glucose → H2O + dTDP-4-dehydro-6-deoxy-α-D-glucopyranose in the cytosol. dTDP-glucose 4,6-dehydratase, encoded by CP000802_1_4005.
Subsystem: dTDP-beta-L-digitoxose biosynthesis

- dTTP + H+ + α-D-glucopyranose 1-phosphate → dTDP-α-D-glucose + diphosphate in the cytosol. glucose-1-phosphate thymidylyltransferase, encoded by CP000802_1_2170 and CP000802_1_4006.
- dTDP-α-D-glucose → H2O + dTDP-4-dehydro-6-deoxy-α-D-glucopyranose in the cytosol. dTDP-glucose 4,6-dehydratase, encoded by CP000802_1_4005.
Subsystem: dTDP-L-daunosamine biosynthesis

- dTTP + H+ + α-D-glucopyranose 1-phosphate → dTDP-α-D-glucose + diphosphate in the cytosol. glucose-1-phosphate thymidylyltransferase, encoded by CP000802_1_2170 and CP000802_1_4006.
- dTDP-α-D-glucose → H2O + dTDP-4-dehydro-6-deoxy-α-D-glucopyranose in the cytosol. dTDP-glucose 4,6-dehydratase, encoded by CP000802_1_4005.
Subsystem: dTDP-D-ravidosamine and dTDP-4-acetyl-D-ravidosamine biosynthesis

- dTTP + H+ + α-D-glucopyranose 1-phosphate → dTDP-α-D-glucose + diphosphate in the cytosol. glucose-1-phosphate thymidylyltransferase, encoded by CP000802_1_2170 and CP000802_1_4006.
- dTDP-α-D-glucose → H2O + dTDP-4-dehydro-6-deoxy-α-D-glucopyranose in the cytosol. dTDP-glucose 4,6-dehydratase, encoded by CP000802_1_4005.
Subsystem: dTDP-D-forosamine biosynthesis

- dTTP + H+ + α-D-glucopyranose 1-phosphate → dTDP-α-D-glucose + diphosphate in the cytosol. glucose-1-phosphate thymidylyltransferase, encoded by CP000802_1_2170 and CP000802_1_4006.
- dTDP-α-D-glucose → H2O + dTDP-4-dehydro-6-deoxy-α-D-glucopyranose in the cytosol. dTDP-glucose 4,6-dehydratase, encoded by CP000802_1_4005.
Subsystem: dTDP-alpha-D-mycaminose biosynthesis